reductive TCA cycle II in an organism or community that the file does not name
Subsystem of bin.2 (chinnyy/Gapseq_sponge_MAGs), a genome-scale metabolic model of an organism or community that the file does not name. It holds 9 reactions and 2 genes.

1. (S)-malate:NAD+ oxidoreductase, EC 1.1.1.37
   NAD + L-Malate ⇌ H+ + NADH + Oxaloacetate  (cytosol)
   Genes: contig_16_1860226_1859327
   KEGG R00342; MetaNetX MNXR101439

2. (S)-malate hydro-lyase (fumarate-forming), EC 4.2.1.2
   L-Malate ⇌ H2O + Fumarate  (cytosol)
   KEGG R01082; MetaNetX MNXR99705

3. citrate hydroxymutase, EC 4.2.1.3, 4.2.1.4
   Citrate ⇌ Isocitrate  (cytosol)
   Genes: contig_16_1743732_1746212
   KEGG R01324; MetaNetX MNXR95384

4. isocitrate hydro-lyase (cis-aconitate-forming), EC 4.2.1.3, 4.2.1.4
   Isocitrate ⇌ H2O + cis-Aconitate  (cytosol)
   Genes: contig_16_1743732_1746212
   KEGG R01900; MetaNetX MNXR95387

5. citrate hydro-lyase (cis-aconitate-forming), EC 4.2.1.3, 4.2.1.4
   Citrate ⇌ H2O + cis-Aconitate  (cytosol)
   Genes: contig_16_1743732_1746212
   KEGG R01325; MetaNetX MNXR95386

6. isocitrate hydro-lyase (cis-aconitate-forming), EC 4.2.1.3, 4.2.1.4
   D-threo-Isocitric acid ⇌ H2O + cis-Aconitate  (cytosol)
   Genes: contig_16_1743732_1746212

7. isocitrate hydro-lyase (cis-aconitate-forming), EC 4.2.1.3, 4.2.1.4
   D-erythro-Isocitric acid ⇌ H2O + cis-Aconitate  (cytosol)
   Genes: contig_16_1743732_1746212

8. citrate hydroxymutase, EC 4.2.1.3, 4.2.1.4
   Citrate ⇌ D-threo-Isocitric acid  (cytosol)
   Genes: contig_16_1743732_1746212

9. citrate hydroxymutase, EC 4.2.1.3, 4.2.1.4
   Citrate ⇌ D-erythro-Isocitric acid  (cytosol)
   Genes: contig_16_1743732_1746212

Genes: contig_16_1860226_1859327, contig_16_1743732_1746212